MetaCyc:L-arginine degradation VI (arginase 2 pathway) in Arabidopsis thaliana
Subsystem of Model Exported from COBRA Toolbox (emilpaulitz/PCM), a genome-scale metabolic model of Arabidopsis thaliana. It holds 3 reactions and 4 genes.

- L-glutamic <=> H2O, water + H+, proton + (S)-1-pyrroline-5-carboxylate in the chloroplast. (spontaneous), no gene assigned.
- H2O, water + L-Arginine <=> L-Ornithine + Urea in the chloroplast. L-arginine amidinohydrolase (EC 3.5.3.1), encoded by ARGAH2. Imported from aragem model, gpr from Uniprot
- alpha-Ketoglutarate, 2-Oxoglutarate + L-Ornithine + H+, proton <=> Glutamate + L-glutamic in the chloroplast. L-ornithine:2-oxo-acid aminotransferase (EC 2.6.1.13), encoded by GRMZM2G119583_T02.CDS or GRMZM2G119583_T01.CDS or GRMZM2G005973_T01.CDS. Evidence and GPR from Uniprot or BRENDA